# Arginine biosynthesis - Paenibacillus sp. URB8-2
KEGG pathway paub00220
Organism: Paenibacillus sp. URB8-2 (Prokaryotes > Bacteria > Bacilli > Paenibacillus)
The steps and any description are KEGG's general ones. This genome's genes are matched to them by orthology.
Only part of this genome's gene assignments is listed here.
Class: Metabolism > Amino acid metabolism

## Ornithine biosynthesis, glutamate => ornithine (module M00028, complete in this genome)
Step 1: L-Glutamate => N-Acetyl-L-glutamate. Acetyl-CoA + L-Glutamate <=> CoA + N-Acetyl-L-glutamate (R00259, EC 2.3.1.1). Catalysed by amino-acid N-acetyltransferase: PUR_37540; N-acetylglutamate synthase: PUR_04010.
Step 2: N-Acetyl-L-glutamate => N-Acetyl-L-glutamate 5-phosphate. ATP + N-Acetyl-L-glutamate <=> ADP + N-Acetyl-L-glutamate 5-phosphate (R02649, EC 2.7.2.8). Catalysed by acetylglutamate kinase: argB (PUR_47520).
Step 3: N-Acetyl-L-glutamate 5-phosphate => N-Acetyl-L-glutamate 5-semialdehyde. N-Acetyl-L-glutamate 5-semialdehyde + Orthophosphate + NADP+ <=> N-Acetyl-L-glutamate 5-phosphate + NADPH + H+ (R03443, EC 1.2.1.38). Catalysed by N-acetyl-gamma-glutamyl-phosphate reductase: argC (PUR_47540).
Step 4: N-Acetyl-L-glutamate 5-semialdehyde => N-Acetylornithine. N-Acetylornithine + 2-Oxoglutarate <=> N-Acetyl-L-glutamate 5-semialdehyde + L-Glutamate (R02283, EC 2.6.1.11). Catalysed by acetylornithine/N-succinyldiaminopimelate aminotransferase: argD (PUR_47510).
Step 5: N-Acetylornithine => L-Ornithine. N-Acetylornithine + H2O <=> Acetate + L-Ornithine (R00669, EC 3.5.1.16). Catalysed by acetylornithine deacetylase: argE (PUR_45290).

## Arginine biosynthesis, ornithine => arginine (module M00844, complete in this genome)
Step 1: Carbamoyl phosphate + L-Ornithine => L-Citrulline. Carbamoyl phosphate + L-Ornithine <=> Orthophosphate + L-Citrulline (R01398, EC 2.1.3.3). Catalysed by ornithine carbamoyltransferase: argF (PUR_47500).
Step 2: L-Citrulline + L-Aspartate => N-(L-Arginino)succinate. ATP + L-Citrulline + L-Aspartate <=> AMP + Diphosphate + N-(L-Arginino)succinate (R01954, EC 6.3.4.5). Catalysed by argininosuccinate synthase: argG (PUR_47490).
Step 3: N-(L-Arginino)succinate => L-Arginine + Fumarate. N-(L-Arginino)succinate <=> Fumarate + L-Arginine (R01086, EC 4.3.2.1). Catalysed by argininosuccinate lyase: argH (PUR_47480).

## Ornithine-ammonia cycle (module M00978, partly present)
Step 1: Ammonia => L-Glutamine. ATP + L-Glutamate + Ammonia <=> ADP + Orthophosphate + L-Glutamine (R00253, EC 6.3.1.2). Catalysed by glutamine synthetase: glnA_1 (PUR_18170), glnA_2 (PUR_29610).
Step 2: L-Glutamine => Carbamoyl phosphate. 2 ATP + L-Glutamine + HCO3- + H2O <=> 2 ADP + Orthophosphate + L-Glutamate + Carbamoyl phosphate (R00575, EC 6.3.5.5). Catalysed by carbamoyl-phosphate synthase large subunit: pyrAB (PUR_36370); carbamoyl-phosphate synthase small subunit: pyrAA (PUR_36380).
Step 3: Carbamoyl phosphate => L-Citrulline. Reaction R01398 (argF), as in step 1 of module M00844.
Step 4: L-Citrulline => N-(L-Arginino)succinate. Reaction R01954 (argG), as in step 2 of module M00844.
Step 5: N-(L-Arginino)succinate => L-Arginine. Reaction R01086 (argH), as in step 3 of module M00844.
Step 6: L-Arginine => CO2 + Ammonia. Reaction R13308.

## Further reactions
  N-Acetyl-L-citrulline => L-Citrulline. N-Acetyl-L-citrulline + H2O <=> Acetate + L-Citrulline (R09107, EC 3.5.1.16). Catalysed by acetylornithine deacetylase: argE.
  L-Glutamine => Ammonia. L-Glutamine + H2O <=> L-Glutamate + Ammonia (R00256, EC 3.5.1.2, 6.3.5.5). Catalysed by carbamoyl-phosphate synthase large subunit: pyrAB; carbamoyl-phosphate synthase small subunit: pyrAA; phosphoribosylformylglycinamidine synthase subunit PurQ / glutaminase: purQ (PUR_07060).
  Urea => Ammonia + HCO3-. Urea + 2 H2O <=> HCO3- + 2 Ammonia (R13420, EC 3.5.1.5). Catalysed by urease subunit alpha: ureC (PUR_04960); urease subunit beta: PUR_04950; urease subunit gamma: ureA (PUR_04940).
  2-Oxoglutarate => L-Glutamate. L-Aspartate + 2-Oxoglutarate <=> Oxaloacetate + L-Glutamate (R00355, EC 2.6.1.1). Catalysed by aspartate aminotransferase: PUR_45280.

## Modules complete in this genome
  Ornithine biosynthesis, glutamate => ornithine (M00028)
  Arginine biosynthesis, ornithine => arginine (M00844)
